Polyketide sugar unit biosynthesis - Pseudomonas putida KT2440
KEGG pathway ppu00523
Organism: Pseudomonas putida KT2440 (Prokaryotes > Bacteria > other Gammaproteobacteria > Pseudomonas)
Projected from a reference pathway through KEGG orthologs, so not all of it need apply to this organism.
Class: Metabolism > Metabolism of terpenoids and polyketides

[dTDP-L-Rha biosynthesis, Glc-1P => dTDP-L-Rha (module M00793, complete in this genome)]
1. D-Glucose 1-phosphate => dTDP-glucose. dTTP + D-Glucose 1-phosphate <=> Diphosphate + dTDP-glucose (R02328, EC 2.7.7.24). Catalysed by glucose-1-phosphate thymidylyltransferase: rfbA (PP_1783).
2. dTDP-glucose => dTDP-4-oxo-6-deoxy-D-glucose. dTDP-glucose <=> dTDP-4-oxo-6-deoxy-D-glucose + H2O (R06513, EC 4.2.1.46). Catalysed by dTDP-glucose 4,6-dehydratase: rffG (PP_1785).
3. dTDP-4-oxo-6-deoxy-D-glucose <=> dTDP-4-dehydro-beta-L-rhamnose (R06514, EC 5.1.3.13). Catalysed by dTDP-4-dehydrorhamnose 3,5-epimerase: rmlC (PP_0265), rfbC (PP_1782).
4. dTDP-4-dehydro-beta-L-rhamnose => dTDP-L-rhamnose. dTDP-L-rhamnose + NADP+ <=> dTDP-4-dehydro-beta-L-rhamnose + NADPH + H+ (R02777, EC 1.1.1.133). Catalysed by dTDP-4-dehydrorhamnose reductase: PP_0500, rfbD (PP_1784).

[Compounds on the reference map, across all species]
D-Glucose 1-phosphate; dTDP-4-dehydro-beta-L-rhamnose; dTDP-glucose; dTDP-6-deoxy-beta-L-talose; dTDP-L-rhamnose; dTDP-4-amino-4,6-dideoxy-D-glucose; dTDP-D-glucuronate; dTDP-3,4-dioxo-2,6-dideoxy-D-glucose; dTDP-D-fucose; dTDP-4-dimethylamino-4,6-dideoxy-5-C-methyl-D-allose; dTDP-4-oxo-5-C-methyl-L-rhamnose; dTDP-4-amino-4,6-dideoxy-5-C-methyl-D-allose; dTDP-4-oxo-6-deoxy-D-glucose; dTDP-3-oxo-6-deoxy-D-glucose; dTDP-3-oxo-4,6-dideoxy-D-glucose; dTDP-3-amino-3,4,6-trideoxy-D-glucose; dTDP-D-desosamine; dTDP-6-deoxy-D-allose; dTDP-3-methyl-4-oxo-2,6-dideoxy-L-allose; dTDP-L-mycarose; Maltol; dTDP-L-megosamine; dTDP-L-olivose; dTDP-L-oleandrose; dTDP-4-oxo-2,6-dideoxy-D-glucose; dTDP-3-amino-3,6-dideoxy-D-glucose; dTDP-4-oxo-6-deoxy-D-allose; dTDP-4-oxo-2,6-dideoxy-L-mannose; dTDP-4-oxo-2,6-dideoxy-D-allose; dTDP-D-mycaminose; dTDP-3-amino-2,3,6-trideoxy-4-keto-D-glucose; dTDP-5-dimethyl-L-lyxose; dTDP-3-oxo-2,6-dideoxy-D-glucose; dTDP-2,6-dideoxy-D-kanosamine; dTDP-D-angolosamine; dTDP-4-oxo-2,3,6-trideoxy-D-glucose; dTDP-4-amino-2,3,4,6-tetradeoxy-D-glucose; dTDP-D-forosamine; dTDP-3-methyl-4-oxo-2,6-dideoxy-D-glucose; dTDP-3-amino-3,6-dideoxy-alpha-D-galactopyranose; dTDP-3-dimethylamino-3,6-dideoxy-alpha-D-galactopyranose; dTDP-3-dehydro-6-deoxy-alpha-D-galactopyranose; dTDP-3-acetamido-3,6-dideoxy-alpha-D-galactopyranose; dTDP-alpha-D-fucofuranose; dTDP-3-O-methyl-4-oxo-2,6-dideoxy-L-mannose; dTDP-3-N,N-dimethylamino-2,3,6-trideoxy-4-keto-D-glucose; dTDP-3-N,N-dimethylamino-4-oxo-2,3,6-trideoxy-L-allose; dTDP-4-hydroxyamino-4,6-dideoxy-alpha-D-glucose; dTDP-4-deoxy-4-thio-alpha-D-digitoxose; dTDP-3-O-methyl-beta-L-rhamnose; dTDP-4-oxo-alpha-D-xylose; dTDP-4-oxo-2-deoxy-alpha-D-pentos-2-ene; dTDP-4-oxo-2-deoxy-beta-L-xylose; dTDP-4-amino-2,4-dideoxy-beta-L-xylose; dTDP-4-methylamino-2,4-dideoxy-beta-L-xylose; dTDP-4-ethylamino-3-O-methyl-2,4-dideoxy-L-threo-pentopyranose; dTDP-3-methyl-4-oxo-alpha-D-ribopyranose; dTDP-madurosamine

[Modules complete in this genome]
  dTDP-L-Rha biosynthesis, Glc-1P => dTDP-L-Rha (M00793)

[Related pathways]
  Novobiocin biosynthesis; Amino sugar and nucleotide sugar metabolism; Streptomycin biosynthesis
